Vitamins and Cofactor Biosynthesis in an organism or community that the file does not name
Subsystem of GCF_001421785 (apachecolab/GEM-Generation-Pipeline), a genome-scale metabolic model of an organism or community that the file does not name. It holds 3 reactions and 1 gene.
The model file names no subsystems; reactions are grouped by the subsystem or pathway that their identifiers have in BiGG, VMH, KEGG or MetaCyc, so a group may be only a fragment of its pathway.

1. Hydroxymethylpyrimidine kinase (CTP) (HMPK2)
   4-Amino-5-hydroxymethyl-2-methylpyrimidine + CTP -> 4-Amino-2-methyl-5-phosphomethylpyrimidine + CDP + H+  (cytosol)
   Genes: WP_056426484.1

2. Hydroxymethylpyrimidine kinase (UTP) (HMPK3)
   4-Amino-5-hydroxymethyl-2-methylpyrimidine + UTP -> 4-Amino-2-methyl-5-phosphomethylpyrimidine + H+ + UDP  (cytosol)
   Genes: WP_056426484.1

3. Hydroxymethylpyrimidine kinase (GTP) (HMPK4)
   4-Amino-5-hydroxymethyl-2-methylpyrimidine + GTP -> 4-Amino-2-methyl-5-phosphomethylpyrimidine + GDP + H+  (cytosol)
   Genes: WP_056426484.1